# Lipoic acid metabolism - Enterobacter sp. 638
KEGG pathway ent00785
Organism: Enterobacter sp. 638 (Prokaryotes > Bacteria > Enterobacteria > Enterobacter)
Projected from a reference pathway through KEGG orthologs, so not all of it need apply to this organism.
Class: Metabolism > Metabolism of cofactors and vitamins

## Pyruvate oxidation, pyruvate => acetyl-CoA (module M00307, complete in this genome)
Step 1: Pyruvate + Thiamin diphosphate => 2-(alpha-Hydroxyethyl)thiamine diphosphate. Pyruvate + Thiamin diphosphate <=> 2-(alpha-Hydroxyethyl)thiamine diphosphate + CO2 (R00014, EC 1.2.4.1). Catalysed by pyruvate dehydrogenase E1 component: Ent638_0660.
Step 2: 2-(alpha-Hydroxyethyl)thiamine diphosphate + Enzyme N6-(lipoyl)lysine <=> [Dihydrolipoyllysine-residue acetyltransferase] S-acetyldihydrolipoyllysine + Thiamin diphosphate (R03270, EC 1.2.4.1). Catalysed by pyruvate dehydrogenase E1 component: Ent638_0660.
Step 3: [Dihydrolipoyllysine-residue acetyltransferase] S-acetyldihydrolipoyllysine => Acetyl-CoA + Enzyme N6-(dihydrolipoyl)lysine. Acetyl-CoA + Enzyme N6-(dihydrolipoyl)lysine <=> CoA + [Dihydrolipoyllysine-residue acetyltransferase] S-acetyldihydrolipoyllysine (R02569, EC 2.3.1.12). Catalysed by pyruvate dehydrogenase E2 component (dihydrolipoyllysine-residue acetyltransferase): Ent638_0661.
* Alternative to steps 1-3: Pyruvate => Acetyl-CoA. Pyruvate + CoA + NAD+ <=> Acetyl-CoA + CO2 + NADH + H+ (R00209, EC 1.2.1.104). Catalysed by pyruvate dehydrogenase E1 component: Ent638_0660; dihydrolipoyl dehydrogenase: Ent638_0662; pyruvate dehydrogenase E2 component (dihydrolipoyllysine-residue acetyltransferase): Ent638_0661. Alternatively: 2 Reduced ferredoxin + Acetyl-CoA + CO2 + 2 H+ <=> 2 Oxidized ferredoxin + Pyruvate + CoA (R01196, EC 1.2.7.1). Catalysed by pyruvate-ferredoxin/flavodoxin oxidoreductase: Ent638_2136. Alternatively: Pyruvate + CoA + Oxidized flavodoxin <=> Acetyl-CoA + CO2 + Reduced flavodoxin (R10866, EC 1.2.8.1). Catalysed by pyruvate-ferredoxin/flavodoxin oxidoreductase: Ent638_2136.
Step 4: Enzyme N6-(dihydrolipoyl)lysine <=> Enzyme N6-(lipoyl)lysine. Enzyme N6-(dihydrolipoyl)lysine + NAD+ <=> Enzyme N6-(lipoyl)lysine + NADH + H+ (R07618, EC 1.8.1.4). Catalysed by dihydrolipoyl dehydrogenase: Ent638_0662.

## Lipoic acid biosynthesis, plants and bacteria, octanoyl-ACP => dihydrolipoyl-E2/H (module M00881, complete in this genome)
Step 1: Octanoyl-[acp] => [Lipoyl-carrier protein E2]-N6-octanoyl-L-lysine. Octanoyl-[acp] + Lipoyl-carrier protein E2 <=> [Lipoyl-carrier protein E2]-N6-octanoyl-L-lysine + Acyl-carrier protein (R12427, EC 2.3.1.181). Catalysed by lipoyl(octanoyl) transferase: Ent638_1165.
Step 2: [Lipoyl-carrier protein E2]-N6-octanoyl-L-lysine => Enzyme N6-(dihydrolipoyl)lysine. [Lipoyl-carrier protein E2]-N6-octanoyl-L-lysine + [Fe-S] cluster scaffold protein carrying a [4Fe-4S]2+ cluster + 2 S-Adenosyl-L-methionine + 2 Reduced [2Fe-2S] ferredoxin + 8 H+ <=> Enzyme N6-(dihydrolipoyl)lysine + [Fe-S] cluster scaffold protein + 2 Hydrogen sulfide + 4 Fe2+ + 2 L-Methionine + 2 5'-Deoxyadenosine + 2 Oxidized [2Fe-2S] ferredoxin (R12423, EC 2.8.1.8). Catalysed by lipoyl synthase: Ent638_1163.
Step 3: From the substrate of step 1: Octanoyl-[acp] => [Glycine cleavage system H]-N6-octanoyl-L-lysine. Octanoyl-[acp] + Glycine cleavage system H <=> [Glycine cleavage system H]-N6-octanoyl-L-lysine + Acyl-carrier protein (R12428, EC 2.3.1.181). Catalysed by lipoyl(octanoyl) transferase: Ent638_1165.
Step 4: [Glycine cleavage system H]-N6-octanoyl-L-lysine => Dihydrolipoylprotein. [Glycine cleavage system H]-N6-octanoyl-L-lysine + [Fe-S] cluster scaffold protein carrying a [4Fe-4S]2+ cluster + 2 S-Adenosyl-L-methionine + 2 Reduced [2Fe-2S] ferredoxin + 8 H+ <=> Dihydrolipoylprotein + [Fe-S] cluster scaffold protein + 2 Hydrogen sulfide + 4 Fe2+ + 2 L-Methionine + 2 5'-Deoxyadenosine + 2 Oxidized [2Fe-2S] ferredoxin (R12424, EC 2.8.1.8). Catalysed by lipoyl synthase: Ent638_1163.

## Glycine cleavage system (module M00621, complete in this genome)
Step 1: Glycine + Lipoylprotein <=> [Protein]-S8-aminomethyldihydrolipoyllysine + CO2 (R03425, EC 1.4.4.2). Catalysed by glycine cleavage system P protein (glycine dehydrogenase): Ent638_3322.
Step 2: [Protein]-S8-aminomethyldihydrolipoyllysine + Tetrahydrofolate <=> Dihydrolipoylprotein + 5,10-Methylenetetrahydrofolate + Ammonia (R04125, EC 2.1.2.10). Catalysed by glycine cleavage system T protein (aminomethyltransferase): Ent638_3324.
Step 3: Dihydrolipoylprotein <=> Lipoylprotein. Dihydrolipoylprotein + NAD+ <=> Lipoylprotein + NADH + H+ (R03815, EC 1.8.1.4). Catalysed by dihydrolipoyl dehydrogenase: Ent638_0662.
Step 4: From the substrate of step 2: Glycine + Tetrahydrofolate => Ammonia + 5,10-Methylenetetrahydrofolate. Glycine + Tetrahydrofolate + NAD+ <=> 5,10-Methylenetetrahydrofolate + Ammonia + CO2 + NADH + H+ (R01221, EC 1.4.1.27). Catalysed by glycine cleavage system P protein (glycine dehydrogenase): Ent638_3322; dihydrolipoyl dehydrogenase: Ent638_0662; glycine cleavage system T protein (aminomethyltransferase): Ent638_3324; glycine cleavage system H protein: Ent638_3323.

## Further reactions
* 2-Oxoglutarate + Thiamin diphosphate => 3-Carboxy-1-hydroxypropyl-ThPP. 2-Oxoglutarate + Thiamin diphosphate <=> 3-Carboxy-1-hydroxypropyl-ThPP + CO2 (R00621, EC 1.2.4.2). Catalysed by 2-oxoglutarate dehydrogenase E1 component: Ent638_1226.
* 3-Carboxy-1-hydroxypropyl-ThPP + Enzyme N6-(lipoyl)lysine <=> [Dihydrolipoyllysine-residue succinyltransferase] S-succinyldihydrolipoyllysine + Thiamin diphosphate (R03316, EC 1.2.4.2). Catalysed by 2-oxoglutarate dehydrogenase E1 component: Ent638_1226.
* [Dihydrolipoyllysine-residue succinyltransferase] S-glutaryldihydrolipoyllysine => Enzyme N6-(dihydrolipoyl)lysine + Glutaryl-CoA. Glutaryl-CoA + Enzyme N6-(dihydrolipoyl)lysine <=> CoA + [Dihydrolipoyllysine-residue succinyltransferase] S-glutaryldihydrolipoyllysine (R02571, EC 2.3.1.61). Catalysed by 2-oxoglutarate dehydrogenase E2 component (dihydrolipoamide succinyltransferase): Ent638_1227.
* [Dihydrolipoyllysine-residue succinyltransferase] S-succinyldihydrolipoyllysine => Succinyl-CoA + Enzyme N6-(dihydrolipoyl)lysine. Succinyl-CoA + Enzyme N6-(dihydrolipoyl)lysine <=> CoA + [Dihydrolipoyllysine-residue succinyltransferase] S-succinyldihydrolipoyllysine (R02570, EC 2.3.1.61). Catalysed by 2-oxoglutarate dehydrogenase E2 component (dihydrolipoamide succinyltransferase): Ent638_1227.
* (R)-Lipoate => Lipoyl-AMP. ATP + (R)-Lipoate <=> Diphosphate + Lipoyl-AMP (R07770, EC 6.3.1.20). Catalysed by lipoate---protein ligase: Ent638_0545.
* Octanoic acid => [Lipoyl-carrier protein E2]-N6-octanoyl-L-lysine. ATP + Octanoic acid + Lipoyl-carrier protein E2 <=> [Lipoyl-carrier protein E2]-N6-octanoyl-L-lysine + AMP + Diphosphate (R12429, EC 6.3.1.20). Catalysed by lipoate---protein ligase: Ent638_0545.
* (R)-Lipoate => Lipoylprotein. ATP + (R)-Lipoate + Glycine cleavage system H <=> Lipoylprotein + AMP + Diphosphate (R12433, EC 6.3.1.20). Catalysed by lipoate---protein ligase: Ent638_0545.
* Dihydrolipoate => Dihydrolipoyl-AMP. ATP + Dihydrolipoate <=> Dihydrolipoyl-AMP + Diphosphate (R12434). Catalysed by lipoate---protein ligase: Ent638_0545.
* (R)-Lipoate => Enzyme N6-(lipoyl)lysine. ATP + (R)-Lipoate + Lipoyl-carrier protein E2 <=> Enzyme N6-(lipoyl)lysine + AMP + Diphosphate (R12449, EC 6.3.1.20). Catalysed by lipoate---protein ligase: Ent638_0545.

## Modules complete in this genome
* Glycine cleavage system (M00621)
* Pyruvate oxidation, pyruvate => acetyl-CoA (M00307)
* Lipoic acid biosynthesis, plants and bacteria, octanoyl-ACP => dihydrolipoyl-E2/H (M00881)
